AGORA2 Lachnoclostridium nov ERR1022392: Reactions with no subsystem
Organism: Lachnoclostridium nov ERR1022392
1 reaction.

1. bio1
   0.0030965 10-Formyltetrahydrofolate + 0.0030965 2-Demethylmenaquinone 8 + 0.0030965 5-Methyltetrahydrofolate + 0.0030965 acyl carrier protein + 0.025011 Peptidoglycan polymer (n subunits) + 0.0030965 Adenosylcobalamin + 0.42793 L-alanine + 0.0030965 S-Adenosyl-L-methionine + 0.2467 L-arginine + 0.20083 L-asparagine + 0.20083 L-aspartate + 40.1102 ATP + 0.0030965 calcium(2+) + 0.0030965 Chloride + 0.010648 cardiolipin (tetraoctadecanoyl, n-C18:0) + 0.010648 cardiolipin (14-methyl-hexadecanoyl, anteiso-C17) + 0.010648 cardiolipin (15-methyl-hexadecanoyl, iso-C17) + 0.0030965 CoA + 0.0030965 Co2+ + 0.084104 CTP + 0.0030965 Cu2+ + 0.076147 L-cysteine + 0.017341 dATP + 0.014701 dCTP + 0.014701 dGTP + DNA replication + 0.017341 dTTP + 0.0030965 FAD + 0.0030965 Fe2+ + 0.0030965 Fe3+ + 0.21909 L-glutamine + 0.21909 L-glutamate + 0.50987 Glycine + 0.001806 glycerol teichoic acid (n=45), linked, unsubstituted + 0.001806 glycerol teichoic acid (n=45), linked, D-ala substituted + 0.001806 glycerol teichoic acid (n=45), linked, glucose substituted + 0.0030965 Reduced glutathione + 0.13541 GTP + 35.5403 H2O + 0.079264 L-histidine + 0.2418 L-isoleucine + 0.0030965 potassium + 0.37539 L-leucine + 0.28544 L-lysine + 0.1278 L-methionine + 0.0030965 magnesium + 0.0030965 Mn2+ + 0.0030965 Menaquinone 8 + 0.0030965 NAD+ + 0.0030965 NADP+ + 0.010648 phosphatidylethanolamine (dioctadecanoyl, n-C18:0) + 0.010648 Phosphatidylethanolamine (14-methyl-hexadecanoyl, anteiso-C17) + 0.010648 Phosphatidylethanolamine (15-methyl-hexadecanoyl, iso-C17) + 0.010648 Phosphatidylglycerol (dioctadecanoyl, n-C18:0) + 0.010648 Phosphatidylglycerol (14-methyl-hexadecanoyl, anteiso-C17) + 0.010648 Phosphatidylglycerol (15-methyl-hexadecanoyl, iso-C17) + 0.15452 L-phenylalanine + 0.0030965 Protoheme + 0.18435 L-proline + Protein biosynthesis + 0.0030965 Putrescine + 0.0030965 Pyridoxal 5-phosphate + 0.0030965 Ubiquinone-8 + 0.0030965 Riboflavin + RNA transcription + 0.17946 L-serine + 0.0030965 Siroheme + 0.0030965 sulfate + 0.0030965 Spermidine + 0.001885 minor teichoic acid (acetylgalactosamine glucose phosphate, n=30) + 0.001806 teichuronic acid (GlcA + GalNac, 45 repeating unit) + 0.0030965 5,6,7,8-Tetrahydrofolate + 0.0030965 Thiamine diphosphate + 0.21107 L-threonine + 0.047202 L-tryptophan + 0.12068 L-tyrosine + 0.025011 Undecaprenyl diphosphate + 0.001806 UDP-D-glucuronate + 0.090832 UTP + 0.35223 L-valine + 0.0030965 Zinc → 0.025011 Peptidoglycan polymer (n-1 subunits) + 40 ADP + 0.0030965 apoprotein + Produced biomass + 0.0030965 Cobinamide + 0.0030965 5,6-Dimethylbenzimidazole + 40 H+ + 39.9969 phosphate + 0.4846 Diphosphate  (cytoplasm)